One subsystem of bin.57 (ParkinsonLab/Chicken_microbiome), a genome-scale metabolic model of an organism or community that the file does not name: 6 reactions and 1 gene.

reaction | equation | compartment | EC | gene rule | PMID
4-hydroxybenzaldehyde:NAD+ oxidoreductase | H2O + NAD + p-Hydroxybenzaldehyde <=> 2 H+ + NADH + 4-Hydroxybenzoate | cytosol | 1.2.1.28 | k141_76473_3008_1731 | -
Benzaldehyde:NAD+ oxidoreductase | H2O + NAD + Benzaldehyde <=> 2 H+ + NADH + Benzoate | cytosol | 1.2.1.28 | k141_76473_3008_1731 | -
p-Methylbenzaldehyde:NADP+ oxidoreductase | H2O + NADP + p-Tolualdehyde <=> 2 H+ + NADPH + Toluate | cytosol | 1.2.1.7 | k141_76473_3008_1731 | -
rxn03934 | H2O + NADP + o-Tolualdehyde <=> 2 H+ + NADPH + o-Toluate | cytosol | 1.2.1.7 | k141_76473_3008_1731 | -
rxn03935 | H2O + NADP + m-Tolualdehyde <=> 2 H+ + NADPH + m-toluate | cytosol | 1.2.1.7 | k141_76473_3008_1731 | -
3-hydroxybenzaldehyde:NAD+ oxidoreductase | H2O + NAD + 3-Hydroxybenzaldehyde <=> 2 H+ + NADH + 3-Hydroxybenzoate | cytosol | 1.2.1.28 | k141_76473_3008_1731 | -

Subsystem: D-phenylglycine degradation